Core_model_1_0_0_alpha (Subasree514/Flux_Simulations): photosynthesislightreactions
Organism: an organism or community that the file does not name
3 reactions.

1. PSII-RXN:NIL, EC 1.10.3.-
   2 PLASTOQUINONE [plastid] + 2 H2O [plastid] + 4 H+ [plastid] + 4 Photon [plastid] -> 2 PLASTOQUINOL_1 [plastid] + OXYGEN-MOLECULE [plastid] + 4 H+ [thylakoid]

2. 1.18.1.2-RXN:Ferredoxin--NADP(+) reductase
   NADP + H+ + 2 Reduced_ferredoxins <-> NADPH + 2 Oxidized_ferredoxins  (plastid)

3. RXN490-3650:NIL, EC 1.97.1.-
   Photon + Plastocyanin_Reduced + Oxidized_ferredoxins -> Reduced_ferredoxins + Oxidized_Plastocyanins  (plastid)